Glycerophospholipid metabolism in an organism or community that the file does not name
Subsystem of SRR9205683.asm1 (Gibbons-Lab/2021_microbiome_course_data), a genome-scale metabolic model of an organism or community that the file does not name. It holds 99 reactions and 11 genes.
The model file names no subsystems; reactions are grouped by the subsystem or pathway that their identifiers have in BiGG, VMH, KEGG or MetaCyc, so a group may be only a fragment of its pathway.

- 2-Acyl-sn-glycero-3-phosphoethanolamine (n-C14:0) + ATP + Tetradecanoate (n-C14:0) -> AMP + Phosphatidylethanolamine (ditetradecanoyl, n-C14:0) + Diphosphate in the cytosol. 2-acyl-glycerophospho-ethanolamine acyltransferase (n-C14:0), encoded by k141_74_87.
- 2-Acyl-sn-glycero-3-phosphoethanolamine (n-C16:0) + ATP + Hexadecanoate (n-C16:0) -> AMP + Phosphatidylethanolamine (dihexadecanoyl, n-C16:0) + Diphosphate in the cytosol. 2-acyl-glycerophospho-ethanolamine acyltransferase (n-C16:0) (EC 2.3.1.40), encoded by k141_74_87.
- 2-Acyl-sn-glycero-3-phosphoethanolamine (n-C18:0) + ATP + Octadecanoate (n-C18:0) -> AMP + Phosphatidylethanolamine (dioctadecanoyl, n-C18:0) + Diphosphate in the cytosol. 2-acyl-glycerophospho-ethanolamine acyltransferase (n-C18:0) (EC 2.3.1.40), encoded by k141_74_87.
- 2-Acyl-sn-glycero-3-phosphoethanolamine (n-C18:1) + ATP + Octadecenoate (n-C18:1) -> AMP + Phosphatidylethanolamine (dioctadec-11-enoyl, n-C18:1) + Diphosphate in the cytosol. 2-acyl-glycerophospho-ethanolamine acyltransferase (n-C18:1), encoded by k141_74_87.
- 2-Acyl-sn-glycero-3-phosphoglycerol (n-C14:0) + ATP + Tetradecanoate (n-C14:0) -> AMP + Phosphatidylglycerol (ditetradecanoyl, n-C14:0) + Diphosphate in the cytosol. 2-acyl-glycerophospho-glycerol acyltransferase (n-C14:0), encoded by k141_74_87.
- 2-Acyl-sn-glycero-3-phosphoglycerol (n-C18:0) + ATP + Octadecanoate (n-C18:0) -> AMP + Phosphatidylglycerol (dioctadecanoyl, n-C18:0) + Diphosphate in the cytosol. 2-acyl-glycerophospho-glycerol acyltransferase (n-C18:0), encoded by k141_74_87.
- 2-Acyl-sn-glycero-3-phosphoglycerol (n-C18:1) + ATP + Octadecenoate (n-C18:1) -> AMP + Phosphatidylglycerol (dioctadec-11-enoyl, n-C18:1) + Diphosphate in the cytosol. 2-acyl-glycerophospho-glycerol acyltransferase (n-C18:1), encoded by k141_74_87.
- Dodecanoyl-ACP (n-C12:0ACP) + H+ + Phosphate -> Acyl carrier protein + Dodecanoly-phosphate (n-C12:0) in the cytosol. Acyl-(acyl carrier protein):phosphate acyltransferase (C12:0), encoded by k141_57_140.
- Dodecanoly-phosphate (n-C12:0) + H2O -> Dodecanoate (n-C12:0) + 2 H+ + Phosphate in the cytosol. Acylphosphatase (C12:0), no gene assigned.
- 2-Acyl-sn-glycero-3-phosphoethanolamine (n-C12:0) + ATP + Dodecanoate (n-C12:0) -> AMP + Phosphatidylethanolamine (didodecanoyl, n-C12:0) + Diphosphate in the cytosol. 2-acyl-glycerophospho-ethanolamine acyltransferase (n-C12:0), encoded by k141_74_87.
- 2-Acyl-sn-glycero-3-phosphoglycerol (n-C12:0) + ATP + Dodecanoate (n-C12:0) -> AMP + Phosphatidylglycerol (didodecanoyl, n-C12:0) + Diphosphate in the cytosol. 2-acyl-glycerophospho-glycerol acyltransferase (n-C12:0), encoded by k141_74_87.
- H+ + Phosphate + Cis-tetradec-7-enoyl-[acyl-carrier protein] (n-C14:1) -> Acyl carrier protein + Tetradecanoyl-phosphate (n-C14:1) in the cytosol. Acyl-(acyl carrier protein):phosphate acyltransferase (C14:1), encoded by k141_57_140.
- H2O + Tetradecanoyl-phosphate (n-C14:1) -> 2 H+ + Phosphate + Tetradecenoate (n-C14:1) in the cytosol. Acylphosphatase (C14:1), no gene assigned.
- 2-Acyl-sn-glycero-3-phosphoethanolamine (n-C14:1) + ATP + Tetradecenoate (n-C14:1) -> AMP + Phosphatidylethanolamine (ditetradec-7-enoyl, n-C14:1) + Diphosphate in the cytosol. 2-acyl-glycerophospho-ethanolamine acyltransferase (n-C14:1), encoded by k141_74_87.
- 2-Acyl-sn-glycero-3-phosphoglycerol (n-C14:1) + ATP + Tetradecenoate (n-C14:1) -> AMP + Phosphatidylglycerol (ditetradec-7-enoyl, n-C14:1) + Diphosphate in the cytosol. 2-acyl-glycerophospho-glycerol acyltransferase (n-C14:1), encoded by k141_74_87.
- H+ + Cis-hexadec-9-enoyl-[acyl-carrier protein] (n-C16:1) + Phosphate -> Acyl carrier protein + Hexadecanoyl-phosphate (n-C16:1) in the cytosol. Acyl-(acyl carrier protein):phosphate acyltransferase (C16:1), encoded by k141_57_140.
- H2O + Hexadecanoyl-phosphate (n-C16:1) -> 2 H+ + Hexadecenoate (n-C16:1) + Phosphate in the cytosol. Acylphosphatase (C16:1), no gene assigned.
- 2-Acyl-sn-glycero-3-phosphoethanolamine (n-C16:1) + ATP + Hexadecenoate (n-C16:1) -> AMP + Phosphatidylethanolamine (dihexadec-9enoyl, n-C16:1) + Diphosphate in the cytosol. 2-acyl-glycerophospho-ethanolamine acyltransferase (n-C16:1), encoded by k141_74_87.
- 2-Acyl-sn-glycero-3-phosphoglycerol (n-C16:1) + ATP + Hexadecenoate (n-C16:1) -> AMP + Phosphatidylglycerol (dihexadec-9-enoyl, n-C16:1) + Diphosphate in the cytosol. 2-acyl-glycerophospho-glycerol acyltransferase (n-C16:1), encoded by k141_74_87.
- 1,2-Diacyl-sn-glycerol (didodecanoyl, n-C12:0) + ATP -> ADP + H+ + 1,2-didodecanoyl-sn-glycerol 3-phosphate in the cytosol. Diacylglycerol kinase (n-C12:0), encoded by k141_74_3.
- CTP + H+ + 1,2-didodecanoyl-sn-glycerol 3-phosphate -> CDP-1,2-didodecanoylglycerol + Diphosphate in the cytosol. CDP-diacylglycerol synthetase (n-C12:0) (EC 2.7.7.41), encoded by k141_86_99.
- CDP-1,2-didodecanoylglycerol + Glycerol 3-phosphate -> CMP + H+ + Phosphatidylglycerophosphate (didodecanoyl, n-C12:0) in the cytosol. Phosphatidylglycerol synthase (n-C12:0) (EC 2.7.8.5), no gene assigned.
- CDP-1,2-didodecanoylglycerol + L-Serine -> CMP + H+ + Phosphatidylserine (didodecanoyl, n-C12:0) in the cytosol. Phosphatidylserine syntase (n-C12:0) (EC 2.7.8.8), encoded by k141_86_150.
- H+ + Phosphatidylserine (didodecanoyl, n-C12:0) -> CO2 + Phosphatidylethanolamine (didodecanoyl, n-C12:0) in the cytosol. Phosphatidylserine decarboxylase (n-C12:0) (EC 4.1.1.65), encoded by k141_86_149.
- 1,2-Diacyl-sn-glycerol (ditetradecanoyl, n-C14:0) + ATP -> ADP + H+ + 1,2-ditetradecanoyl-sn-glycerol 3-phosphate in the cytosol. Diacylglycerol kinase (n-C14:0), encoded by k141_74_3.
- CTP + H+ + 1,2-ditetradecanoyl-sn-glycerol 3-phosphate -> CDP-1,2-ditetradecanoylglycerol + Diphosphate in the cytosol. CDP-diacylglycerol synthetase (n-C14:0) (EC 2.7.7.41), encoded by k141_86_99.
- CDP-1,2-ditetradecanoylglycerol + Glycerol 3-phosphate -> CMP + H+ + Phosphatidylglycerophosphate (ditetradecanoyl, n-C14:0) in the cytosol. Phosphatidylglycerol synthase (n-C14:0), no gene assigned.
- 1,2-Diacyl-sn-glycerol (ditetradec-7-enoyl, n-C14:1) + ATP -> ADP + H+ + 1,2-ditetradec-7-enoyl-sn-glycerol 3-phosphate in the cytosol. Diacylglycerol kinase (n-C14:1), no gene assigned.
- CTP + H+ + 1,2-ditetradec-7-enoyl-sn-glycerol 3-phosphate -> CDP-1,2-ditetradec-7-enoylglycerol + Diphosphate in the cytosol. CDP-diacylglycerol synthetase (n-C14:1) (EC 2.7.7.41), encoded by k141_86_99.
- CDP-1,2-ditetradec-7-enoylglycerol + Glycerol 3-phosphate -> CMP + H+ + Phosphatidylglycerophosphate (ditetradec-7-enoyl, n-C14:1) in the cytosol. Phosphatidylglycerol synthase (n-C14:1), no gene assigned.
- 1,2-Diacyl-sn-glycerol (dihexadecanoyl, n-C16:0) + ATP -> ADP + H+ + 1,2-dihexadecanoyl-sn-glycerol 3-phosphate in the cytosol. Diacylglycerol kinase (n-C16:0) (EC 2.7.1.107), encoded by k141_74_3.
- CTP + H+ + 1,2-dihexadecanoyl-sn-glycerol 3-phosphate -> CDP-1,2-dihexadecanoylglycerol + Diphosphate in the cytosol. CDP-diacylglycerol synthetase (n-C16:0) (EC 2.7.7.41), encoded by k141_86_99.
- CDP-1,2-dihexadecanoylglycerol + Glycerol 3-phosphate -> CMP + H+ + Phosphatidylglycerophosphate (dihexadecanoyl, n-C16:0) in the cytosol. Phosphatidylglycerol synthase (n-C16:0) (EC 2.7.8.5), no gene assigned.
- H2O + Phosphatidylglycerophosphate (dihexadecanoyl, n-C16:0) -> Phosphatidylglycerol (dihexadecanoyl, n-C16:0) + Phosphate in the cytosol. Phosphatidylglycerol phosphate phosphatase (n-C16:0) (EC 3.1.3.27), encoded by k141_70_30.
- 2 Phosphatidylglycerol (dihexadecanoyl, n-C16:0) <-> Cardiolipin (tetrahexadecanoyl, n-C16:0) + Glycerol in the cytosol. Cardiolipin synthase (n-C16:0), encoded by k141_86_123.
- 1,2-Diacyl-sn-glycerol (dihexadec-9-enoyl, n-C16:1) + ATP -> ADP + H+ + 1,2-dihexadec-9-enoyl-sn-glycerol 3-phosphate in the cytosol. Diacylglycerol kinase (n-C16:1), encoded by k141_74_3.
- CTP + H+ + 1,2-dihexadec-9-enoyl-sn-glycerol 3-phosphate -> CDP-1,2-dihexadec-9-enoylglycerol + Diphosphate in the cytosol. CDP-diacylglycerol synthetase (n-C16:1) (EC 2.7.7.41), encoded by k141_86_99.
- CDP-1,2-dihexadec-9-enoylglycerol + Glycerol 3-phosphate -> CMP + H+ + Phosphatidylglycerophosphate (dihexadec-9-enoyl, n-C16:1) in the cytosol. Phosphatidylglycerol synthase (n-C16:1) (EC 2.7.8.5), no gene assigned.
- CDP-1,2-dihexadec-9-enoylglycerol + L-Serine -> CMP + H+ + Phosphatidylserine (dihexadec-9-enoyl, n-C16:1) in the cytosol. Phosphatidylserine syntase (n-C16:1) (EC 2.7.8.8), encoded by k141_86_150.
- H+ + Phosphatidylserine (dihexadec-9-enoyl, n-C16:1) -> CO2 + Phosphatidylethanolamine (dihexadec-9enoyl, n-C16:1) in the cytosol. Phosphatidylserine decarboxylase (n-C16:1) (EC 4.1.1.65), encoded by k141_86_149.
- 1,2-Diacyl-sn-glycerol (dioctadecanoyl, n-C18:0) + ATP -> ADP + H+ + 1,2-dioctadecanoyl-sn-glycerol 3-phosphate in the cytosol. Diacylglycerol kinase (n-C18:0), encoded by k141_74_3.
- CTP + H+ + 1,2-dioctadecanoyl-sn-glycerol 3-phosphate -> CDP-1,2-dioctadecanoylglycerol + Diphosphate in the cytosol. CDP-diacylglycerol synthetase (n-C18:0) (EC 2.7.7.41), encoded by k141_86_99.
- CDP-1,2-dioctadecanoylglycerol + Glycerol 3-phosphate -> CMP + H+ + Phosphatidylglycerophosphate (dioctadecanoyl, n-C18:0) in the cytosol. Phosphatidylglycerol synthase (n-C18:0) (EC 2.7.8.5), no gene assigned.
- 1,2-Diacyl-sn-glycerol (dioctadec-11-enoyl, n-C18:1) + ATP -> ADP + H+ + 1,2-dioctadec-11-enoyl-sn-glycerol 3-phosphate in the cytosol. Diacylglycerol kinase (n-C18:1), encoded by k141_74_3.
- CTP + H+ + 1,2-dioctadec-11-enoyl-sn-glycerol 3-phosphate -> CDP-1,2-dioctadec-11-enoylglycerol + Diphosphate in the cytosol. CDP-diacylglycerol synthetase (n-C18:1) (EC 2.7.7.41), encoded by k141_86_99.
- CDP-1,2-dioctadec-11-enoylglycerol + Glycerol 3-phosphate -> CMP + H+ + Phosphatidylglycerophosphate (dioctadec-11-enoyl, n-C18:1) in the cytosol. Phosphatidylglycerol synthase (n-C18:1) (EC 2.7.8.5), no gene assigned.
- Dihydroxyacetone phosphate + H+ + NADH <-> Glycerol 3-phosphate + NAD+ in the cytosol. Glycerol 3 phosphate dehydrogenase  NAD (EC 1.1.1.8, 1.1.1.94), encoded by k141_23_137.
- Dodecanoyl-ACP (n-C12:0ACP) + Glycerol 3-phosphate -> 1-dodecanoyl-sn-glycerol 3-phosphate + Acyl carrier protein in the cytosol. Glycerol-3-phosphate acyltransferase (C12:0) (EC 2.3.1.15), encoded by k141_57_140.
- 1-dodecanoyl-sn-glycerol 3-phosphate + Dodecanoyl-ACP (n-C12:0ACP) -> Acyl carrier protein + 1,2-didodecanoyl-sn-glycerol 3-phosphate in the cytosol. 1-tetradecanoyl-sn-glycerol 3-phosphate O-acyltransferase (n-C12:0) (EC 2.3.1.51), encoded by k141_29_60.
- Glycerol 3-phosphate + Cis-tetradec-7-enoyl-[acyl-carrier protein] (n-C14:1) -> 1-tetradec-7-enoyl-sn-glycerol 3-phosphate + Acyl carrier protein in the cytosol. Glycerol-3-phosphate acyltransferase (C14:1) (EC 2.3.1.15), encoded by k141_57_140.
- 1-tetradec-7-enoyl-sn-glycerol 3-phosphate + Cis-tetradec-7-enoyl-[acyl-carrier protein] (n-C14:1) -> Acyl carrier protein + 1,2-ditetradec-7-enoyl-sn-glycerol 3-phosphate in the cytosol. 1-tetradec-7-enoyl-sn-glycerol 3-phosphate O-acyltransferase (n-C14:1) (EC 2.3.1.51), encoded by k141_29_60.
- Glycerol 3-phosphate + Cis-hexadec-9-enoyl-[acyl-carrier protein] (n-C16:1) -> 1-hexadec-9-enoyl-sn-glycerol 3-phosphate + Acyl carrier protein in the cytosol. Glycerol-3-phosphate acyltransferase (C16:1) (EC 2.3.1.15), encoded by k141_57_140.
- 1-hexadec-9-enoyl-sn-glycerol 3-phosphate + Cis-hexadec-9-enoyl-[acyl-carrier protein] (n-C16:1) -> Acyl carrier protein + 1,2-dihexadec-9-enoyl-sn-glycerol 3-phosphate in the cytosol. 1-hexadec-7-enoyl-sn-glycerol 3-phosphate O-acyltransferase (n-C16:1) (EC 2.3.1.51), encoded by k141_29_60.
- 2-tetradec-7-enoyl-sn-glycerol 3-phosphate + H2O -> Glycerol 3-phosphate + 2 H+ + Tetradecenoate (n-C14:1) in the cytosol. Lysophospholipase L2 (2-acylglycerophosphotidate, n-C14:1) (EC 3.1.1.5), no gene assigned.
- 2-Acyl-sn-glycero-3-phosphoethanolamine (n-C16:1) + H2O -> Sn-Glycero-3-phosphoethanolamine + H+ + Hexadecenoate (n-C16:1) in the cytosol. Lysophospholipase L2 (2-acylglycerophosphoethanolamine, n-C16:1), no gene assigned.
- Sn-Glycero-3-phosphoethanolamine + H2O -> Ethanolamine + Glycerol 3-phosphate + H+ in the cytosol. Glycerophosphodiester phosphodiesterase (Glycerophosphoethanolamine) (EC 3.1.4.2, 3.1.4.46), no gene assigned.
- H2O + Phosphatidylglycerophosphate (didodecanoyl, n-C12:0) -> Phosphatidylglycerol (didodecanoyl, n-C12:0) + Phosphate in the periplasm. Phosphatidylglycerol phosphate phosphatase (periplasm, n-C14:0) (EC 3.1.3.27), no gene assigned.
- 2 Phosphatidylglycerol (didodecanoyl, n-C12:0) <-> Cardiolipin (tetradodecanoyl, n-C12:0) + Glycerol in the periplasm. Cardiolipin synthase (periplasmic, n-C12:0), encoded by k141_23_84 or k141_86_123.
- Cardiolipin (tetradodecanoyl, n-C12:0) + H2O -> H+ + 1,2-didodecanoyl-sn-glycerol 3-phosphate + Phosphatidylglycerol (didodecanoyl, n-C12:0) in the periplasm. Cardiolipin hydrolase (periplasm, n-C12:0), no gene assigned.
- H2O + 1,2-didodecanoyl-sn-glycerol 3-phosphate -> 1,2-Diacyl-sn-glycerol (didodecanoyl, n-C12:0) + Phosphate in the periplasm. Phosphatidate phosphatase (periplasmic, n-C12:0), no gene assigned.
- H2O + Phosphatidylglycerol (didodecanoyl, n-C12:0) -> 2-Acyl-sn-glycero-3-phosphoglycerol (n-C12:0) + Dodecanoate (n-C12:0) + H+ in the periplasm. Phospholipase A1 (phosphatidylglycerol, n-C12:0) (periplasm), no gene assigned.
- 2 Phosphatidylglycerol (ditetradecanoyl, n-C14:0) <-> Cardiolipin (tetratetradecanoyl, n-C14:0) + Glycerol in the periplasm. Cardiolipin synthase (periplasmic, n-C14:0), encoded by k141_23_84 or k141_86_123.
- Cardiolipin (tetratetradecanoyl, n-C14:0) + H2O -> H+ + 1,2-ditetradecanoyl-sn-glycerol 3-phosphate + Phosphatidylglycerol (ditetradecanoyl, n-C14:0) in the periplasm. Cardiolipin hydrolase (periplasm, n-C14:0), no gene assigned.
- H2O + 1,2-ditetradecanoyl-sn-glycerol 3-phosphate -> 1,2-Diacyl-sn-glycerol (ditetradecanoyl, n-C14:0) + Phosphate in the periplasm. Phosphatidate phosphatase (periplasmic, n-C14:0), no gene assigned.
- H2O + Phosphatidylglycerol (ditetradecanoyl, n-C14:0) -> 2-Acyl-sn-glycero-3-phosphoglycerol (n-C14:0) + H+ + Tetradecanoate (n-C14:0) in the periplasm. Phospholipase A1 (phosphatidylglycerol, n-C14:0) (periplasm), no gene assigned.
- 2 Phosphatidylglycerol (ditetradec-7-enoyl, n-C14:1) <-> Cardiolipin (tetratetradec-7-enoyl, n-C14:1) + Glycerol in the periplasm. Cardiolipin synthase (periplasmic, n-C14:1), encoded by k141_23_84 or k141_86_123.
- Cardiolipin (tetratetradec-7-enoyl, n-C14:1) + H2O -> H+ + 1,2-ditetradec-7-enoyl-sn-glycerol 3-phosphate + Phosphatidylglycerol (ditetradec-7-enoyl, n-C14:1) in the periplasm. Cardiolipin hydrolase (periplasm, n-C14:1), no gene assigned.
- H2O + 1,2-ditetradec-7-enoyl-sn-glycerol 3-phosphate -> 1,2-Diacyl-sn-glycerol (ditetradec-7-enoyl, n-C14:1) + Phosphate in the periplasm. Phosphatidate phosphatase (periplasmic, n-C14:1), no gene assigned.
- H2O + 1,2-ditetradec-7-enoyl-sn-glycerol 3-phosphate -> 2-tetradec-7-enoyl-sn-glycerol 3-phosphate + Tetradecenoate (n-C14:1) in the periplasm. Phospholipase A1 (phosphatidate, n-C14:1) (periplasm) (EC 3.1.1.32), no gene assigned.
- H2O + Phosphatidylglycerol (ditetradec-7-enoyl, n-C14:1) -> 2-Acyl-sn-glycero-3-phosphoglycerol (n-C14:1) + H+ + Tetradecenoate (n-C14:1) in the periplasm. Phospholipase A1 (phosphatidylglycerol, n-C14:1) (periplasm), no gene assigned.
- 2 Phosphatidylglycerol (dihexadecanoyl, n-C16:0) <-> Cardiolipin (tetrahexadecanoyl, n-C16:0) + Glycerol in the periplasm. Cardiolipin synthase (periplasmic, n-C16:0), encoded by k141_23_84 or k141_86_123.
- Cardiolipin (tetrahexadecanoyl, n-C16:0) + H2O -> H+ + 1,2-dihexadecanoyl-sn-glycerol 3-phosphate + Phosphatidylglycerol (dihexadecanoyl, n-C16:0) in the periplasm. Cardiolipin hydrolase (periplasm, n-C16:0), no gene assigned.
- H2O + 1,2-dihexadecanoyl-sn-glycerol 3-phosphate -> 1,2-Diacyl-sn-glycerol (dihexadecanoyl, n-C16:0) + Phosphate in the periplasm. Phosphatidate phosphatase (periplasmic, n-C16:0) (EC 3.1.3.4), no gene assigned.
- 2 Phosphatidylglycerol (dihexadec-9-enoyl, n-C16:1) <-> Cardiolipin (tetrahexadec-9-enoyl, n-C16:1) + Glycerol in the periplasm. Cardiolipin synthase (periplasmic, n-C16:1), encoded by k141_23_84 or k141_86_123.
- Cardiolipin (tetrahexadec-9-enoyl, n-C16:1) + H2O -> H+ + 1,2-dihexadec-9-enoyl-sn-glycerol 3-phosphate + Phosphatidylglycerol (dihexadec-9-enoyl, n-C16:1) in the periplasm. Cardiolipin hydrolase (periplasm, n-C16:1), no gene assigned.
- H2O + 1,2-dihexadec-9-enoyl-sn-glycerol 3-phosphate -> 1,2-Diacyl-sn-glycerol (dihexadec-9-enoyl, n-C16:1) + Phosphate in the periplasm. Phosphatidate phosphatase (periplasmic, n-C16:1), no gene assigned.
- H2O + Phosphatidylglycerol (dihexadec-9-enoyl, n-C16:1) -> 2-Acyl-sn-glycero-3-phosphoglycerol (n-C16:1) + H+ + Hexadecenoate (n-C16:1) in the periplasm. Phospholipase A1 (phosphatidylglycerol, n-C16:1) (periplasm), no gene assigned.
- 2 Phosphatidylglycerol (dioctadecanoyl, n-C18:0) <-> Cardiolipin (tetraoctadecanoyl, n-C18:0) + Glycerol in the periplasm. Cardiolipin synthase (periplasmic, n-C18:0), encoded by k141_23_84 or k141_86_123.
- Cardiolipin (tetraoctadecanoyl, n-C18:0) + H2O -> H+ + 1,2-dioctadecanoyl-sn-glycerol 3-phosphate + Phosphatidylglycerol (dioctadecanoyl, n-C18:0) in the periplasm. Cardiolipin hydrolase (periplasm, n-C18:0), no gene assigned.
- H2O + 1,2-dioctadecanoyl-sn-glycerol 3-phosphate -> 1,2-Diacyl-sn-glycerol (dioctadecanoyl, n-C18:0) + Phosphate in the periplasm. Phosphatidate phosphatase (periplasmic, n-C18:0), no gene assigned.
- H2O + Phosphatidylglycerol (dioctadecanoyl, n-C18:0) -> 2-Acyl-sn-glycero-3-phosphoglycerol (n-C18:0) + H+ + Octadecanoate (n-C18:0) in the periplasm. Phospholipase A1 (phosphatidylglycerol, n-C18:0) (periplasm), no gene assigned.
- 2 Phosphatidylglycerol (dioctadec-11-enoyl, n-C18:1) <-> Cardiolipin (tetraoctadec-11-enoyl, n-C18:1) + Glycerol in the periplasm. Cardiolipin synthase (periplasmic, n-C18:1), encoded by k141_23_84 or k141_86_123.
- Cardiolipin (tetraoctadec-11-enoyl, n-C18:1) + H2O -> H+ + 1,2-dioctadec-11-enoyl-sn-glycerol 3-phosphate + Phosphatidylglycerol (dioctadec-11-enoyl, n-C18:1) in the periplasm. Cardiolipin hydrolase (periplasm, n-C18:1), no gene assigned.
- H2O + 1,2-dioctadec-11-enoyl-sn-glycerol 3-phosphate -> 1,2-Diacyl-sn-glycerol (dioctadec-11-enoyl, n-C18:1) + Phosphate in the periplasm. Phosphatidate phosphatase (periplasmic, n-C18:1), no gene assigned.
- H2O + Phosphatidylglycerol (dioctadec-11-enoyl, n-C18:1) -> 2-Acyl-sn-glycero-3-phosphoglycerol (n-C18:1) + H+ + Octadecenoate (n-C18:1) in the periplasm. Phospholipase A1 (phosphatidylglycerol, n-C18:1) (periplasm), no gene assigned.
- H2O + Phosphatidylglycerophosphate (ditetradecanoyl, n-C14:0) -> Phosphatidylglycerol (ditetradecanoyl, n-C14:0) + Phosphate in the periplasm. Phosphatidylglycerol phosphate phosphatase (periplasm, n-C14:0), no gene assigned.
- H2O + Phosphatidylglycerophosphate (ditetradec-7-enoyl, n-C14:1) -> Phosphatidylglycerol (ditetradec-7-enoyl, n-C14:1) + Phosphate in the periplasm. Phosphatidylglycerol phosphate phosphatase (periplasm, n-C14:1), no gene assigned.
- H2O + Phosphatidylglycerophosphate (dihexadecanoyl, n-C16:0) -> Phosphatidylglycerol (dihexadecanoyl, n-C16:0) + Phosphate in the periplasm. Phosphatidylglycerol phosphate phosphatase (periplasm, n-C16:0) (EC 3.1.3.27), no gene assigned.
- H2O + Phosphatidylglycerophosphate (dihexadec-9-enoyl, n-C16:1) -> Phosphatidylglycerol (dihexadec-9-enoyl, n-C16:1) + Phosphate in the periplasm. Phosphatidylglycerol phosphate phosphatase (periplasm, n-C16:1) (EC 3.1.3.27), no gene assigned.
- H2O + Phosphatidylglycerophosphate (dioctadecanoyl, n-C18:0) -> Phosphatidylglycerol (dioctadecanoyl, n-C18:0) + Phosphate in the periplasm. Phosphatidylglycerol phosphate phosphatase (periplasm, n-C18:0) (EC 3.1.3.27), no gene assigned.
- H2O + Phosphatidylglycerophosphate (dioctadec-11-enoyl, n-C18:1) -> Phosphatidylglycerol (dioctadec-11-enoyl, n-C18:1) + Phosphate in the periplasm. Phosphatidylglycerol phosphate phosphatase (periplasm, n-C18:1) (EC 3.1.3.27), no gene assigned.
- H2O + Phosphatidylethanolamine (didodecanoyl, n-C12:0) -> 2-Acyl-sn-glycero-3-phosphoethanolamine (n-C12:0) + Dodecanoate (n-C12:0) + H+ in the periplasm. Phospholipase A1 (phosphatidylethanolamine, n-C12:0) (periplasm), no gene assigned.
- H2O + Phosphatidylethanolamine (ditetradecanoyl, n-C14:0) -> 2-Acyl-sn-glycero-3-phosphoethanolamine (n-C14:0) + H+ + Tetradecanoate (n-C14:0) in the periplasm. Phospholipase A1 (phosphatidylethanolamine, n-C14:0) (periplasm), no gene assigned.
- H2O + Phosphatidylethanolamine (ditetradec-7-enoyl, n-C14:1) -> 2-Acyl-sn-glycero-3-phosphoethanolamine (n-C14:1) + H+ + Tetradecenoate (n-C14:1) in the periplasm. Phospholipase A1 (phosphatidylethanolamine, n-C14:1) (periplasm), no gene assigned.
- H2O + Phosphatidylethanolamine (dihexadecanoyl, n-C16:0) -> 2-Acyl-sn-glycero-3-phosphoethanolamine (n-C16:0) + H+ + Hexadecanoate (n-C16:0) in the periplasm. Phospholipase A1 (phosphatidylethanolamine, n-C16:0) (periplasm) (EC 3.1.1.32), no gene assigned.
- H2O + Phosphatidylethanolamine (dihexadec-9enoyl, n-C16:1) -> 2-Acyl-sn-glycero-3-phosphoethanolamine (n-C16:1) + H+ + Hexadecenoate (n-C16:1) in the periplasm. Phospholipase A1 (phosphatidylethanolamine, n-C16:1) (periplasm), no gene assigned.
- H2O + Phosphatidylethanolamine (dioctadec-11-enoyl, n-C18:1) -> 2-Acyl-sn-glycero-3-phosphoethanolamine (n-C18:1) + H+ + Vaccenic acid in the periplasm. Phospholipase A1  phosphatidylethanolamine  n C181   periplasm, no gene assigned.
- H2O + Phosphatidylethanolamine (didodecanoyl, n-C12:0) -> 1-Acyl-sn-glycero-3-phosphoethanolamine (n-C12:0) + Dodecanoate (n-C12:0) + H+ in the periplasm. Phospholipase A2 (phosphatidylethanolamine, n-C12:0) (periplasm), no gene assigned.
- 1-Acyl-sn-glycero-3-phosphoethanolamine (n-C12:0) + H2O -> Dodecanoate (n-C12:0) + Sn-Glycero-3-phosphoethanolamine + H+ in the periplasm. Lysophospholipase L1 (2-acylglycerophosphoethanolamine, n-C12:0) (periplasm), no gene assigned.